Drug metabolism in Streptococcus mutans NLML5
Subsystem of AGORA2 Streptococcus mutans NLML5, a genome-scale metabolic model of Streptococcus mutans NLML5, version 2.01. It holds 4 reactions and 3 genes.

1. Chloramphenicol Microbiota nitroreduction
   Chloramphenicol + H+ + NADPH <-> H2O + NADP+ + Nitrosochloramphenicol  (cytosol)
   Genes: 857128.3.177.peg or 857128.3.983.peg

2. Clonazepam Microbiota nitroreduction
   Clonazepam + 3 H+ + 3 NADPH <-> 7-Aminoclonazepam + 2 H2O + 3 NADP+  (cytosol)
   Genes: 857128.3.177.peg or 857128.3.983.peg

3. Cytidine Deaminase (Gemcitabine)
   Gemcitabine + H2O + H+ -> 2,2-Difluorodeoxyuridine + Ammonium  (cytosol)
   Genes: 857128.3.1575.peg

4. Nitrazepam Microbiota nitroreduction
   3 H+ + 3 NADPH + Nitrazepam, Benzalin, Neozepam <-> 7-Amino Nitrozepam + 2 H2O + 3 NADP+  (cytosol)
   Genes: 857128.3.177.peg or 857128.3.983.peg